Gut microbiome atlas model msp_1101: Valine, leucine and isoleucine biosynthesis
Organism: [Firmicutes] bacterium CAG:631 (metagenomic species pangenome msp_1101)
3 reactions.
The model file names no subsystems; reactions are grouped by the subsystem or pathway that their identifiers have in BiGG, VMH, KEGG or MetaCyc, so a group may be only a fragment of its pathway.

reaction | equation | compartment | EC | gene rule | PMID
rxn03068: (R)-2,3-Dihydroxy-3-methylbutanoate:NADP+ oxidoreductase | NADPH + H+ + 2-Oxo-3-hydroxyisovalerate → NADP + 2,3-Dihydroxy-isovalerate | cytosol | 1.1.1.86 | - | -
rxn03436: (S)-2-Aceto-2-hydroxybutanoate:NADP+ oxidoreductase (isomerizing) | 2-Aceto-2-hydroxybutanoate ⇌ (R)-3-Hydroxy-3-methyl-2-oxopentanoate | cytosol | 1.1.1.86, 5.4.99.3 | - | -
rxn03435: (R)-2,3-Dihydroxy-3-methylpentanoate:NADP+ oxidoreductase | NADPH + H+ + (R)-3-Hydroxy-3-methyl-2-oxopentanoate → NADP + 2,3-Dihydroxy-3-methylvalerate | cytosol | 1.1.1.86 | - | -